iSynCJ816 (hongzhonglu/AlphaGEM), a genome-scale metabolic model of an organism or community that the file does not name: subsystems with one or two reactions
The model file names no subsystems; reactions are grouped by the subsystem or pathway that their identifiers have in BiGG, VMH, KEGG or MetaCyc, so a group may be only a fragment of its pathway.

Other
- H+ + Ammonia <-> Ammonium in the cytosol. Ammomnium proton dissociation, no gene assigned.

Sulfur Cysteine and methionine metabolism
- 6 Reduced ferredoxin + 8 H+ + Sulfite -> 6 Oxidized ferredoxin + 3 H2O + Hydrogen sulfide in the cytosol. Ferredoxin-sulfite reductase (EC 1.8.7.1), encoded by sir [SGL_RS03380].

Glycerolipid metabolism
- D-Glyceraldehyde + H2O + Nicotinamide adenine dinucleotide <-> (R)-Glycerate + 2 H+ + Nicotinamide adenine dinucleotide - reduced in the cytosol. D-Glyceraldehyde dehydrogenase (EC 1.2.1.3), encoded by SGL_RS15360.
- D-Glyceraldehyde + H+ + Nicotinamide adenine dinucleotide phosphate - reduced -> Glycerol + Nicotinamide adenine dinucleotide phosphate in the cytosol. Alcohol dehydrogenase  glycerol  NADP (EC 1.1.1.372, 1.1.1.72, 1.1.1.21, 1.1.1.2), encoded by SGL_RS11340.

Nucleotide sugars metabolism
- DTDPglucose <-> Dtdp-galactose in the cytosol. UDPglucose 4-epimerase, encoded by galE [SGL_RS08980] or galE [SGL_RS03640] or SGL_RS03705.

Photosynthesis
- H+ + Nicotinamide adenine dinucleotide phosphate - reduced + 0.5 O2 -> H2O + Nicotinamide adenine dinucleotide phosphate in the cytosol. Mehler reaction (EC 1.6.3.2), encoded by SGL_RS14955 and SGL_RS11685.
- 2 Reduced ferredoxin + H+ + Nicotinamide adenine dinucleotide phosphate <-> 2 Oxidized ferredoxin + Nicotinamide adenine dinucleotide phosphate - reduced in the cytosol. Ferredoxin---NADP+ reductase (EC 1.18.1.2), encoded by (SGL_RS13450 and SGL_RS11630 and fldA [SGL_RS08960]) or (SGL_RS10530 and SGL_RS11630 and fldA [SGL_RS08960]) or (SGL_RS12135 and SGL_RS11630 and fldA [SGL_RS08960]) or (SGL_RS06260 and SGL_RS11630 and fldA [SGL_RS08960]).

CoA Biosynthesis
- D-4'-Phosphopantothenate + ATP C10H12N5O13P3 + L-Cysteine -> N-((R)-4-Phosphopantothenoyl)-L-cysteine + AMP C10H12N5O7P + H+ + Diphosphate in the cytosol. 4'-Phosphopantothenate:L-cysteine ligase (EC 6.3.2.5), encoded by coaBC [SGL_RS08945].
- D-4'-Phosphopantothenate + ATP + L-Cysteine -> N-((R)-4-Phosphopantothenoyl)-L-cysteine + AMP C10H12N5O7P + H+ + Diphosphate in the cytosol. 4'-Phosphopantothenate:L-cysteine ligase (EC 6.3.2.5), encoded by SYNPCC7942_RS01490.

Pyruvate metabolism/TCA Reactions
- Bicarbonate + Phosphoenolpyruvate -> Oxaloacetate + Phosphate in the cytosol. Phosphoenolpyruvate carboxylase, encoded by SGL_RS11290.

Transport, Peroxisomal
- H+ [cytosol] <-> H+ [peroxisome/glyoxysome]. H transporter, peroxisome, no gene assigned.
- O2 [cytosol] -> O2 [peroxisome/glyoxysome]. O2 transport glycosome, no gene assigned.

Transport, Glycosomal
- 3-Phospho-D-glycerate [peroxisome/glyoxysome] <-> 3-Phospho-D-glycerate [cytosol]. 3-Phospho-D-glycerate transport, glycosome to cytosol, no gene assigned.

Transport, glyoxysome
- 2-Phosphoglycolate [peroxisome/glyoxysome] -> 2-Phosphoglycolate [cytosol]. 2-Phosphoglycolate transport via passive diffusion, glyoxysomal, no gene assigned.

Transport, ABC system
- ATP C10H12N5O13P3 [cytosol] + H2O [cytosol] + Urea CH4N2O [periplasm] -> ADP C10H12N5O10P2 [cytosol] + H+ [cytosol] + Phosphate [cytosol] + Urea CH4N2O [cytosol]. Urea transport via ABC system (periplasm), encoded by urtA [SGL_RS11810] and SGL_RS06010 and urtC [SGL_RS06015] and urtD [SGL_RS13090] and urtE [SGL_RS14500].

Phylloquinone biosynthesis
- S-Adenosyl-L-methionine + Demethylphylloquinone -> S-Adenosyl-L-homocysteine + H+ + Phylloquinone in the cytosol. Demethylphylloquinone methyltransferase (EC 2.1.1.163), encoded by SGL_RS03195.
- 1,4-Dihydroxy-2-naphthoate + Nicotinamide adenine dinucleotide phosphate + Phytyl diphosphate -> Demethylphylloquinone + CO2 + Nicotinamide adenine dinucleotide phosphate - reduced + Diphosphate in the cytosol. 1,4-dihydroxy-2-napthoyl phytyltransferase, encoded by SYNPCC7942_RS06990 and SYNPCC7942_RS12725.

Cofactor and Prosthetic Group Biosynthesis, Porphyrin and Chlorophyll Metabolism
- 2 H+ + Nicotinamide adenine dinucleotide - reduced + O2 + Precorrin 3 A -> H2O + Nicotinamide adenine dinucleotide + Precorrin 3B in the cytosol. Precorrin 3A + Oxygen <=> Precorrin 3B (NAD), no gene assigned.
- ATP C10H12N5O13P3 + Co2+ + H2O + Hydrogenobyrinate a,c diamide -> ADP C10H12N5O10P2 + Cob(II)yrinate a,c diamide + 2 H+ + Phosphate in the cytosol. Cobaltochelatase (EC 6.6.1.2), encoded by SGL_RS10270 or cobN [SGL_RS06070].

Tyrosine metabolism
- 3-(4-Hydroxyphenyl)pyruvate + O2 -> CO2 + Homogentisate C8H7O4 in the cytosol. 4 Hydroxyphenylpyruvateoxygen oxidoreductase (EC 1.13.11.27), encoded by hppD [SGL_RS15355].
- 3,4-Dihydroxymandelaldehyde + H+ + Nicotinamide adenine dinucleotide - reduced <-> 3,4-Dihydroxyphenylethyleneglycol + Nicotinamide adenine dinucleotide in the cytosol. 3,4-Dihydroxyphenylethyleneglycol NAD+ oxidoreductase (EC 1.1.1.1), encoded by SGL_RS04900.

Transport, Lysosomal
- H2O [cytosol] <-> H2O [lysosome]. H2O transport, lysosomal, encoded by SGL_RS08525.

Sterol Metabolism
- 2 Farnesyl diphosphate + H+ + Nicotinamide adenine dinucleotide phosphate - reduced <-> Nicotinamide adenine dinucleotide phosphate + 2 Diphosphate + Squalene C30H50 in the cytosol. Squalene synthase (EC 2.5.1.21), encoded by SGL_RS16655.

Heme Degradation
- 5 H+ + 3 Nicotinamide adenine dinucleotide phosphate - reduced + 3 O2 + Protoheme C34H30FeN4O4 -> Biliverdin cytosol + Carbon monoxide + Fe2+ + 3 H2O + 3 Nicotinamide adenine dinucleotide phosphate in the cytosol. Heme oxygenase 1 (EC 1.14.99.3), encoded by SGL_RS03350 or SGL_RS10385.
- Biliverdin cytosol + H+ + Nicotinamide adenine dinucleotide phosphate - reduced -> Bilirubin cytosol + Nicotinamide adenine dinucleotide phosphate in the cytosol. Nad(p)h biliverdin reductase (EC 1.3.1.24), encoded by SGL_RS02995.

PHB byosynthesis
- Acetoacetyl-CoA + H+ + Nicotinamide adenine dinucleotide phosphate - reduced -> (R)-3-Hydroxybutyryl-CoA + Nicotinamide adenine dinucleotide phosphate in the cytosol. Acetoacetyl CoA reductase (EC 1.1.1.36), encoded by SGL_RS08625.

cyanophycin metabolism
- L-Arginine + L-Aspartate + 2 ATP C10H12N5O13P3 + Cyanophycin (multi-Larginyl-poli [L--aspartic acid]) polimer (n) -> 2 ADP C10H12N5O10P2 + Cyanophycin (multi-Larginyl-poli [L--aspartic acid]) polimer (n+2) + 2 H+ + 2 Phosphate in the cytosol. Cyanophycin sinthetase, encoded by cphA [SGL_RS08660].
- Cyanophycin (multi-Larginyl-poli [L--aspartic acid]) polimer (n+2) + 2 H2O -> L-Arginine + L-Aspartate + Cyanophycin (multi-Larginyl-poli [L--aspartic acid]) polimer (n) in the cytosol. Cyanophycinase, encoded by SGL_RS08655.

Aminosugar metabolism
- H2O + UDP-N-acetyl-D-glucosamine -> N-Acetyl-D-mannosamine + H+ + UDP C9H11N2O12P2 in the cytosol. UDP-N-acetyl-D-glucosamine 2-epimerase (Hydrolysis) (EC 5.1.3.7, 5.1.3.14, 3.2.1.183), encoded by SGL_RS15665.

Steroid biosynthesis
- Squalene C30H50 -> Diploptene in the cytosol. Squalene mutase (cyclizing) (EC 5.4.99.17), encoded by shc [SGL_RS09110].
- H2O + Squalene C30H50 -> Diplopterol in the cytosol. Squalene mutase (cyclizing) (EC 4.2.1.129), encoded by shc [SGL_RS09110].

Polyprenyl Metabolism
- Farnesyl diphosphate + 7 Isopentenyl diphosphate -> All trans Decaprenyl diphosphate + 7 Diphosphate in the cytosol. Decaprenyl synthase (EC 2.5.1.91), encoded by SGL_RS16700.
- All trans Decaprenyl diphosphate + Isopentenyl diphosphate -> Diphosphate + Undecaprenyl diphosphate in the cytosol. Undecaprenyl-diphosphate synthase, encoded by SGL_RS16700.

Carbohydrates and related molecules
- Beta D Glucose 1 phosphate C6H11O9P -> Beta D glucose 6 phosphate C6H11O9P in the cytosol. B phosphoglucomutase (EC 5.4.2.6), encoded by SGL_RS06685.

Thiamine metabolism
- 5-amino-1-(5-phospho-D-ribosyl)imidazole + 2 H+ -> 4-Amino-5-hydroxymethyl-2-methylpyrimidine + Glycolaldehyde + Phosphate in the cytosol. 4 amino 5 hydroxymethyl 2 methylpyrimidine synthetase, encoded by thiC [SGL_RS15825].
- L-Cysteine + 1-deoxy-D-xylulose + Oxidized ferredoxin + L-Tyrosine -> 4-Hydroxy-benzyl alcohol + 4-Methyl-5-(2-hydroxyethyl)-thiazole + CO2 + Reduced ferredoxin + H2O + H+ + Ammonium + Pyruvate in the cytosol. Thiazole synthesis from xylulose, encoded by thiO [SGL_RS14260] or thiS [SGL_RS13810].

beta-Alanine metabolism
- Beta-Aminopropion aldehyde + H2O + Nicotinamide adenine dinucleotide -> Beta-Alanine + 2 H+ + Nicotinamide adenine dinucleotide - reduced in the cytosol. Beta-Aminopropion aldehyde NAD+ oxidoreductase, encoded by SGL_RS15360.

Central Metabolism
- Flavin adenine dinucleotide oxidized + Glycerol 3-phosphate -> Dihydroxyacetone phosphate + Flavin adenine dinucleotide reduced in the cytosol. Glycerol-3-phosphate dehydrogenase (FAD) (EC 1.1.99.5, 1.1.5.3), encoded by SGL_RS11080.

Urea cycle/amino group metabolism
- L-Arginine + H2O -> Ornithine + Urea CH4N2O in the cytosol. Arginase (EC 3.5.3.1), encoded by SGL_RS07800.
- S-Adenosylmethioninamine + Spermidine -> Spermine + 5-Methylthioadenosine + H+ in the cytosol. Spermine synthase (EC 2.5.1.22, 2.5.1.16), encoded by SYNPCC7942_RS03225.

Gluconeogenesis
- H+ + Lipoamide C8H15NOS2 + Pyruvate -> S-Acetyldihydrolipoamide + CO2 in the cytosol. Pyruvate dehydrogenase (lipoamide) (EC 1.2.4.1), encoded by SGL_RS06345.
- S-Acetyldihydrolipoamide + Coenzyme A <-> Acetyl-CoA + Dihydrolipoamide C8H17NOS2 in the cytosol. Pyruvate dehydrogenase (dihydrolipoamide) reversible (EC 2.3.1.168, 2.3.1.12), encoded by SGL_RS12465.

Purine metabolism
- 5-Amino-1-(5-Phospho-D-ribosyl)imidazole-4-carboxamide + Diphosphate <-> C04051 + 5-Phospho-alpha-D-ribose 1-diphosphate in the cytosol. Adenine phosphoribosyltransferase (EC 2.4.2.7), encoded by apt [SGL_RS09235].
- ATP C10H12N5O13P3 + IDP C10H11N4O11P2 <-> ADP C10H12N5O10P2 + ITP C10H11N4O14P3 in the cytosol. Nucleoside diphosphate kinase  ATPIDP (EC 2.7.4.6), encoded by SGL_RS12365.

Glycine, serine and threonine metabolism
- L-Serine -> H+ + Ammonia + Pyruvate in the cytosol. L-serine ammonia-lyase (EC 4.3.1.15, 4.3.1.19, 4.3.1.17), encoded by ilvA [SGL_RS06140].

Folate biosynthesis
- Dihydroneopterin -> 2 Amino 4 hydroxy 6 hydroxymethyl 7 8 dihydropteridine C7H9N5O2 + Glycolaldehyde in the cytosol. Dihydroneopterin aldolase, encoded by folB [SGL_RS11510].
- 2 Amino 4 hydroxy 6 hydroxymethyl 7 8 dihydropteridine C7H9N5O2 + 4-Aminobenzoate -> Dihydropteroate + H2O in the cytosol. Dihydropteroate synthase, encoded by folP [SGL_RS05470].

Tryptophan metabolism
- H2O + Indole 3 acetaldehyde C10H9NO + Nicotinamide adenine dinucleotide -> 2 H+ + Indole 3 acetate C10H8NO2 + Nicotinamide adenine dinucleotide - reduced in the cytosol. Aldehyde dehydrogenase (indole-3-acetaldehyde, NAD) (EC 1.2.1.3), encoded by SGL_RS15360.

Peptidoglycan biosynthesis
- D-Alanyl-D-alanine + ATP C10H12N5O13P3 + Reduced ferredoxin + UDP-N-acetylmuramoyl-L-alanyl-gamma-D-glutamyl-L-lysine -> ADP C10H12N5O10P2 + Oxidized ferredoxin + Phosphate + UDP-N-acetylmuramoyl-L-alanyl-gamma-D-glutamyl-L-lysyl-D-alanyl-D-alanine in the cytosol. UDP-N-acetylmuramoyl-L-alanyl-D-glutamyl-L-lysyl-D-alanyl-D-alanine synthetase (gamma-glutamate), encoded by murF [SGL_RS10140].

Hydrogen production
- H+ + Nicotinamide adenine dinucleotide phosphate - reduced <-> Hydrogen + Nicotinamide adenine dinucleotide phosphate in the cytosol. Bidirectional [NiFe] Hydrogenase (EC 1.12.1.5, 1.12.1.3), encoded by hoxE [SGL_RS09760] and SGL_RS09755 and hoxU [SGL_RS09745] and SGL_RS09740 and SGL_RS09725.

TCA cycle
- Dihydrolipoamide C8H17NOS2 + Nicotinamide adenine dinucleotide <-> H+ + Lipoamide C8H15NOS2 + Nicotinamide adenine dinucleotide - reduced in the cytosol. Pyruvate dehydrogenase (dihydrolipoamide dehydrogenase) reversible (EC 1.8.1.4), encoded by lpdA [SGL_RS02780].

Cholesterol metabolism
- Farnesyl diphosphate + Isopentenyl diphosphate -> Geranylgeranyl diphosphate C20H33O7P2 + Diphosphate in the cytosol. Farnesyltranstransferase (EC 2.5.1.29), encoded by SGL_RS02445.
- Farnesyl diphosphate + Isopentenyl diphosphate -> Geranylgeranyl diphosphate C20H33O7P2 + Diphosphate in the cytosol. Farnesyltranstransferase (EC 2.5.1.29), encoded by SYNPCC7942_RS04025.

Inositol phosphate metabolism
- D-Glucose 6-phosphate -> 1D-myo-Inositol 1-phosphate in the cytosol. Myo Inositol 1 phosphate synthase (EC 5.5.1.4), encoded by SGL_RS06335 or SGL_RS09150.
- 1D-myo-Inositol 3-phosphate + H2O -> Myo-Inositol + Phosphate in the cytosol. 1D-myo-Inositol 3-phosphate phosphohydrolase (EC 3.1.3.25), encoded by SYNPCC7942_RS13150.

Vitamin B6 metabolism
- O2 + Pyridoxine -> Hydrogen peroxide + Pyridoxal in the cytosol. Pyridoxine oxidase (EC 1.1.3.12, 1.4.3.5), encoded by pdxH [SGL_RS10830].

Phenylalanine metabolism
- O2 + Phenylpyruvate -> 2-Hydroxyphenylacetate + CO2 in the cytosol. Phenylpyruvate:oxygen oxidoreductase (hydroxylating,decarboxylating) (EC 1.13.11.27), encoded by hppD [SGL_RS15355].

Pyridoxine Metabolism
- 2 Hydrogen peroxide + Pyridoxamine -> 2 H2O + Ammonium + 0.5 O2 + Pyridoxal in the cytosol. Pyridoxal oxidase (EC 1.4.3.5), encoded by pdxH [SGL_RS10830].

Amino acid metabolism: Lysine biosynthesis
- L-Aspartate 4-semialdehyde + Pyruvate -> (2S,4S)-4-Hydroxy-2,3,4,5-tetrahydrodipicolinate + H2O + H+ in the cytosol. 4-hydroxy-tetrahydrodipicolinate synthase, encoded by SYNPCC7942_RS09370.
- (2S,4S)-4-Hydroxy-2,3,4,5-tetrahydrodipicolinate + H+ + Nicotinamide adenine dinucleotide phosphate - reduced -> 2,3,4,5-Tetrahydrodipicolinate + H2O + Nicotinamide adenine dinucleotide phosphate in the cytosol. 4-hydroxy-tetrahydrodipicolinate reductase, encoded by SYNPCC7942_RS10835.

Amino acid metabolism: Alanine, Aspartate and Glutamate metabolism
- L-Glutamine + 2-Oxoglutarate + 2 Reduced ferredoxin + 2 H+ -> 2 Oxidized ferredoxin + 2 L-Glutamate in the cytosol. Glutamate synthase (ferredoxin), encoded by SYNPCC7942_RS04585.
- H2O + H+ + Iminoaspartate -> Ammonium + Oxaloacetate in the cytosol. L-aspartate oxidase (oxaloacetate forming), encoded by SYNPCC7942_RS09540.

Alanine, aspartate and glutamate metabolism
- Pyruvate + L-Serine <-> L-Alanine + Hydroxypyruvate in the cytosol. Serine-pyruvate aminotransferase (EC 2.6.1.51), encoded by SYNPCC7942_RS10975.

Phenylalanine, tyrosine and tryptophan biosynthesis
- Chorismate + Ammonium -> Anthranilate + H2O + H+ + Pyruvate in the cytosol. Anthranilate synthase 2 (EC 4.1.3.27), encoded by SYNPCC7942_RS02040 and SYNPCC7942_RS05145.

Cofactor biosynthesis: Biotin biosynthesis
- Dethiobiotin + S-Adenosyl-L-methionine + L-Cysteine -> Biotin + L-Alanine + 5'-Deoxyadenosine + H+ + L-Methionine in the cytosol. Biotin synthase, encoded by SYNPCC7942_RS02140 and SYNPCC7942_RS02300 and SYNPCC7942_RS08825 and SYNPCC7942_RS08830 and SYNPCC7942_RS08835 and SYNPCC7942_RS08840 and SYNPCC7942_RS08845.
- Apo-carboxylase + Biotinyl 5 AMP -> Holo-[carboxylase] + AMP C10H12N5O7P + H+ in the cytosol. Holocarboxylase synthestase (biotin protein ligase), encoded by SYNPCC7942_RS01760.

Nucleotide sugar metabolism
- UDP-D-glucuronate + H+ -> UDP-D-xylose + CO2 in the cytosol. UDP-D-glucuronate decarboxylase (EC 4.1.1.35), encoded by SYNPCC7942_RS05885.

Biotin metabolism
- ATP + Biotin + H+ -> Biotinyl 5 AMP + Diphosphate in the cytosol. Biotin acetyl CoA carboxylase ligase (EC 6.3.4.10, 6.2.1.11, 6.3.4.15, 6.3.4.11, 6.3.4.9), encoded by SYNPCC7942_RS01760.

Methionine Salvage
- 2,3-diketo-5-methylthio-1-phosphopentane + H2O -> 1,2-Dihydroxy-5-(methylthio)pent-1-en-3-one + Phosphate in the cytosol. Enolase-phosphatase E1 (EC 3.1.3.77), encoded by SYNPCC7942_RS10110.
- 1,2-Dihydroxy-5-(methylthio)pent-1-en-3-one + O2 -> 2-keto-4-methylthiobutyrate + Formate + 2 H+ in the cytosol. 1;2-dihydroxy-3-keto-5-methylthiopentene dioxygenase (EC 1.13.11.54), encoded by SYNPCC7942_RS03120.

Glycolysis/Gluconeogensis/Butanoate metabolism
- H+ + Pyruvate + Thiamine diphosphate -> 2-(alpha-Hydroxyethyl)thiamine diphosphate + CO2 in the cytosol. Acetolactate synthase (step 1), encoded by SYNPCC7942_RS00705 and SYNPCC7942_RS12365.

Metabolism of other amino acids: Glutathione metabolism
- Reduced glutathione -> 5-Oxoproline + Cys Gly in the cytosol. Glutathione-specific gamma-glutamylcyclotransferase, encoded by SYNPCC7942_RS05810.

Energy Metabolism
- H+ + Nicotinamide adenine dinucleotide - reduced <-> Hydrogen + Nicotinamide adenine dinucleotide in the cytosol. NAD-linked hydrogenase (EC 1.12.1.5, 1.12.1.2), encoded by SYNPCC7942_RS12970 and SYNPCC7942_RS12975 and SYNPCC7942_RS12980 and SYNPCC7942_RS12985 and SYNPCC7942_RS12990 and SYNPCC7942_RS12995 and SYNPCC7942_RS01415 and SYNPCC7942_RS01420 and SYNPCC7942_RS07025.